Gut microbiome atlas model msp_0243: Glycerolipid metabolism
Organism: [Clostridium] sp. CAG:253 (metagenomic species pangenome msp_0243)
16 reactions.
The model file names no subsystems; reactions are grouped by the subsystem or pathway that their identifiers have in BiGG, VMH, KEGG or MetaCyc, so a group may be only a fragment of its pathway.

reaction | equation | compartment | EC | gene rule | PMID
Glycerol:NAD+ oxidoreductase | NADH + H+ + D-Glyceraldehyde -> NAD + Glycerol | cytosol | 1.1.1.1, 1.1.1.2, 1.1.1.21, 1.1.1.72 | - | -
ATP:glycerol 3-phosphotransferase | ATP + Glycerol -> ADP + Glycerol-3-phosphate | cytosol | 2.7.1.30 | - | -
acyl-CoA:sn-glycerol-3-phosphate 1-O-acyltransferase | Glycerol-3-phosphate + Acyl-CoA -> CoA + 1-Acyl-sn-glycerol 3-phosphate | cytosol | 2.3.1.15 | - | -
1-acylglycerol-3-phosphate O-acyltransferase | 1-Acyl-sn-glycerol 3-phosphate + Acyl-CoA -> CoA + 1,2-diacyl-sn-glycerol 3-phosphate | cytosol | 2.3.1.51 | - | -
Glycerol hydro-lyase | Glycerol -> H2O + 3-Hydroxypropanal | cytosol | 4.2.1.30 | - | -
propane-1,3-diol:NAD+ 1-oxidoreductase | NADH + H+ + 3-Hydroxypropanal -> NAD + 1,3-Propanediol | cytosol | 1.1.1.202 | - | -
Glycerol:NADP+ 2-oxidoreductase | NADPH + H+ + Glycerone -> NADP + Glycerol | cytosol | 1.1.1.156 | - | -
Glycerol:NADP+ oxidoreductase | NADPH + H+ + D-Glyceraldehyde -> NADP + Glycerol | cytosol | 1.1.1.1, 1.1.1.2, 1.1.1.21, 1.1.1.72 | - | -
D-Glyceraldehyde:NAD+ oxidoreductase | H2O + NAD + D-Glyceraldehyde -> NADH + 2 H+ + Glycerate | cytosol | 1.2.1.3 | - | -
Phosphatidylglycerol:membrane-derived-oligosaccharide-D-glucose | Phosphatidylglycerol + Diglucosyl-diacylglycerol <-> 1,2-Diacyl-sn-glycerol + Glycerophosphoglycoglycerolipid | cytosol | 2.7.8.20 | - | -
ATP:1,2-diacylglycerol 3-phosphotransferase | ATP + 1,2-Diacyl-sn-glycerol -> ADP + 1,2-diacyl-sn-glycerol 3-phosphate | cytosol | 2.7.1.107 | - | -
1,2-Diacyl-sn-glycerol acylhydrolase | H2O + 1,2-Diacyl-sn-glycerol -> Carboxylic acid + H+ + Glyceride | cytosol | 3.1.1.3, 3.1.1.79 | - | -
Glycerol-ester acylhydrolase | H2O + Glyceride -> Carboxylic acid + H+ + Glycerol | cytosol | 3.1.1.23, 3.1.1.79 | - | -
UDPglucose:1,2-diacylglycerol 3-D-glucosyltransferase | UDP-glucose + 1,2-Diacyl-sn-glycerol <-> UDP + Glcbeta1->3acyl2Gro | cytosol | 2.4.1.157 | - | -
UDP-sulfoquinovose:diacylglycerol alpha-D-sulfoquinovosyltransferase | UDP-6-sulfoquinovose + 1,2-Diacyl-sn-glycerol <-> UDP + SQDG | cytosol | 2.4.1.- | - | -
Digalactosyl-diacylglycerol galactohydrolase | H2O + DGDG -> Galactose + MGDG | cytosol | 3.2.1.22 | - | -